Gut microbiome atlas model msp_1244: Benzoate degradation
Organism: Collinsella aerofaciens (metagenomic species pangenome msp_1244)
4 reactions.
The model file names no subsystems; reactions are grouped by the subsystem or pathway that their identifiers have in BiGG, VMH, KEGG or MetaCyc, so a group may be only a fragment of its pathway.

1. 4-hydroxybenzoate,NADPH:oxygen oxidoreductase (1-hydroxylating,, EC 1.14.13.64
   NADPH + O2 + 2 H+ + 4-Hydroxybenzoate → H2O + NADP + CO2 + Quinol  (cytosol)

2. (S)-3-Hydroxybutanoyl-CoA:NADP+ oxidoreductase, EC 1.1.1.157
   NADPH + H+ + Acetoacetyl-CoA → NADP + (S)-3-Hydroxybutyryl-CoA  (cytosol)

3. Glutaconyl-1-CoA carboxy-lyase, EC 4.1.1.70
   H+ + Glutaconyl-1-CoA → CO2 + Crotonyl-CoA  (cytosol)

4. 4-Carboxymuconolactone carboxy-lyase, EC 4.1.1.44
   H+ + 4-Carboxymuconolactone ⇌ CO2 + 3-oxoadipate-enol-lactone  (cytosol)